Propanoate metabolism in an organism or community that the file does not name
Subsystem of P2_F9 (Mvgnu/glyclact), a genome-scale metabolic model of an organism or community that the file does not name. It holds 6 reactions and 3 genes.
The model file names no subsystems; reactions are grouped by the subsystem or pathway that their identifiers have in BiGG, VMH, KEGG or MetaCyc, so a group may be only a fragment of its pathway.

1. Acetyl-CoA synthase (propionate), EC 6.2.1.17
   ATP + CoA + Propionate (n-C3:0) -> AMP + Propanoyl-CoA + Diphosphate  (cytosol)
   Genes: MMFFGEPD_02743 or MMFFGEPD_04002

2. PACPT_1
   CoA + Propionyladenylate <-> AMP + Propanoyl-CoA  (cytosol)
   Genes: MMFFGEPD_02743

3. Propionyl-CoA carboxylase, EC 6.4.1.3
   ATP + Bicarbonate + Propanoyl-CoA -> ADP + H+ + (S)-Methylmalonyl-CoA + Phosphate  (cytosol)
   Genes: MMFFGEPD_02744

4. PPNDH2
   FAD + Propanoyl-CoA <-> FADH2 + Propenoyl-CoA  (cytosol)

5. APAT_1
   ATP + Propionate (n-C3:0) <-> Propionyladenylate + Diphosphate  (cytosol)
   Genes: MMFFGEPD_02743

6. (S)-Methylmalonate semialdehyde:NAD+ oxidoreductase (CoA-propanoylating), EC 1.2.1.27
   CoA + (S)-Methylmalonate semialdehyde + NAD+ -> CO2 + NADH + Propanoyl-CoA  (cytosol)